Phenylalanine metabolism in Gardnerella vaginalis
Subsystem of 2702.96 (emmamglass/bacterialvaginosis_interactions), a genome-scale metabolic model of Gardnerella vaginalis. It holds 8 reactions and 14 genes.
The model file names no subsystems; reactions are grouped by the subsystem or pathway that their identifiers have in BiGG, VMH, KEGG or MetaCyc, so a group may be only a fragment of its pathway.
The model names genes by KEGG entries, such as mdv:C5Q96_00430. These are probably homologs, not this organism's own genes.

- Phenylpyruvate + L-Glutamate <-> L-Phenylalanine + 2-Oxoglutarate in the cytosol. Phenylalanine Transaminase (EC 2.6.1.1, 2.6.1.5, 2.6.1.57), encoded by mdv:C5Q96_00430 or bgx:ESN35_09405 or bgx:ESN35_02905.
- Phenylpyruvate <-> enol-Phenylpyruvate in the cytosol. Phenylpyruvate keto-enol-isomerase (EC 5.3.2.1), encoded by tki:TKV_c07050.
- 2-Phenylacetamide + H2O + H+ <-> NH3 + PACT in the cytosol. 2-phenylacetamide amidohydrolase (EC 3.5.1.4), encoded by vei:Veis_0353 or lagg:B0E33_10030.
- PACT + ATP + CoA -> Phenylacetyl-CoA + PPi + AMP + 2 H+ in the cytosol. Phenylacetate-Coa Ligase (EC 6.2.1.30), encoded by dba:Dbac_1405 or dwd:DSCW_47150 or dalk:DSCA_28400 or dov:DSCO28_35770.
- NADPH + O2 + H+ + Phenylacetyl-CoA -> 2-(1,2-Epoxy-1,2-dihydrophenyl)acetyl-CoA + H2O + NADP in the cytosol. Phenylacetyl-Coa:Oxygen Oxidoreductase (1,2-Epoxidizing) (EC 1.14.13.149), encoded by rpi:Rpic_4564.
- NAD + CoA + Acetaldehyde <-> NADH + Acetyl-CoA + H+ in the cytosol. Acetaldehyde Dehydrogenase (Acetylating) (EC 1.2.1.10), encoded by sij:SCIP_0189.
- Benzoylformate + NAD + CoA <-> Benzoyl-CoA + NADH + CO2 in the cytosol. Phenylglyoxylate:Nad+ Oxidoreductase (Coa Benzoylating) (EC 1.2.1.58), encoded by magx:XM1_3887.
- Caffeoyl-CoA + S-Adenosyl-L-methionine <-> Feruloyl-CoA + S-Adenosyl-homocysteine + H+ in the cytosol. Caffeoyl-CoA O-methyltransferase (EC 2.1.1.104), encoded by msd:MYSTI_06591.

Genes: mdv:C5Q96_00430, bgx:ESN35_09405, bgx:ESN35_02905, tki:TKV_c07050, dba:Dbac_1405, dwd:DSCW_47150, dalk:DSCA_28400, dov:DSCO28_35770, vei:Veis_0353, lagg:B0E33_10030, sij:SCIP_0189, magx:XM1_3887, msd:MYSTI_06591, rpi:Rpic_4564